Salvage Pathways of Pyrimidine Deoxyribonucleotides (SMP0497813)

Organism: Escherichia coli O157:H7
Category: Metabolite Pathway / Metabolic
Propagated by homology from SMP0002073

Summary
The pathway begins with the introduction of deoxycytidine into the cytosol, either through a nupG symporter or a nupC symporter. Once inside it is deaminated when reacting with a water molecule, a hydrogen ion and a deoxycytidine deaminase resulting in the release of an ammonium and a deoxyuridine. Deoxyuridine can also be imported through a nupG symporter or a nupC symporter. Deoxyuridine can react with an ATP through a deoxyuridine kinase resulting in the release of a ADP , a hydrogen ion and a dUMP. Deoxyuridine can also react with a phosphate through a uracil phosphorylase resulting in the release of a uracil and a deoxy-alpha-D-ribose 1-phosphate. This compound in turn reacts with a thymine through a thymidine phosphorylase resulting in the release of a phosphate and a thymidine. Thymidine in turn reacts with an ATP through a thymidine kinase resulting in a release of an ADP, a hydrogen ion and a dTMP

References
PMID 2060797, PMID 2041474, PMID 7773397, PMID 7610040, PMID 9278503, PMID 16738553, PMID 2575702, PMID 1567863, PMID 8022285, PMID 9205837, PMID 3311747